Lysine metabolism in Enterococcus faecalis B3336
Subsystem of AGORA2 Enterococcus faecalis B3336, a genome-scale metabolic model of Enterococcus faecalis B3336, version 2.01. It holds 7 reactions and 6 genes.

- L-Aspartate 4-semialdehyde + Pyruvate <-> 4-hydroxy-tetrahydrodipicolinate + H2O + H+ in the cytosol. 4-hydroxy-tetrahydrodipicolinate synthase, encoded by 1157398.3.1152.peg.
- 4-hydroxy-tetrahydrodipicolinate + H+ + NADH <-> H2O + NAD+ + 2,3,4,5-Tetrahydrodipicolinate in the cytosol. 4-hydroxy-tetrahydrodipicolinate reductase, encoded by 1157398.3.1458.peg.
- L-glutamate + H2O + H+ + 2,3,4,5-Tetrahydrodipicolinate -> LL-2,6-Diaminoheptanedioate + 2-Oxoglutarate in the cytosol. L,L-diaminopimelate aminotransferase (irreversible), encoded by 1157398.3.1103.peg.
- LL-2,6-Diaminoheptanedioate <-> meso-2,6-Diaminoheptanedioate in the cytosol. diaminopimelate epimerase (EC 5.1.1.7), encoded by SQ3_RS07990. MetaNetX MNXR1432.
- 2-Oxoglutarate + N6-Acetyl-LL-2,6-diaminoheptanedioate <-> N Acetyl L 2 amino 6 oxopimelate + L-glutamate in the cytosol. Acetyl-L,L-diaminopimelate aminotransferase (EC 2.6.1.-), encoded by 1157398.3.1104.peg. MetaNetX MNXR36038.
- H2O + N6-Acetyl-LL-2,6-diaminoheptanedioate -> LL-2,6-Diaminoheptanedioate + Acetate in the cytosol. N-acetyl-L,L-diaminopimelate deacetylase irreversible, encoded by 1157398.3.459_17.peg.
- H+ + L-lysine -> 1,5-Diaminopentane + CO2 in the cytosol. lysine decarboxylase (EC 4.1.1.18), no gene assigned. MetaNetX MNXR3346.

Genes: 1157398.3.1103.peg, 1157398.3.1458.peg, 1157398.3.1152.peg, 1157398.3.1104.peg, 1157398.3.459_17.peg, SQ3_RS07990